Pathway: Ubiquinone and other terpenoid-quinone biosynthesis - Yersinia pestis Shasta
KEGG pathway ypv00130
Organism: Yersinia pestis Shasta (Prokaryotes > Bacteria > Enterobacteria > Yersinia)
Derived from the reference map by orthology, which does not show that the pathway is active here.
Class: Metabolism > Metabolism of cofactors and vitamins

Ubiquinone (UQ), also called coenzyme Q, and plastoquinone (PQ) are electron carriers in oxidative phosphorylation and photosynthesis, respectively. The quinoid nucleus of ubiquinone is derived from the shikimate pathway; 4-hydroxybenzoate is directly formed from chorismate in bacteria, while it can be formed from either chorismate or tyrosine in yeast. The following biosynthesis of terpenoid moiety involves reactions of prenylation, decarboxylation, and three hydroxylations alternating with three methylations. The order of these reactions are somewhat different between bacteria and yeast. Phylloquinone (vitamin K1), menaquinone (vitamin K2), and tocopherol (vitamin E) are fat-soluble vitamins. Phylloquinone is a compound present in all photosynthetic plants serving as a cofactor for photosystem I-mediated electron transport. Menaquinone is an obligatory component of the electron-transfer pathway in bacteria.

[Menaquinone biosynthesis, chorismate (+ polyprenyl-PP) => menaquinol (module M00116, complete in this genome)]
(1) Chorismate <=> Isochorismate (R01717, EC 5.4.4.2). Catalysed by menaquinone-specific isochorismate synthase: menF (BZ15_1007).
(2) Isochorismate => 2-Succinyl-5-enolpyruvyl-6-hydroxy-3-cyclohexene-1-carboxylate. Isochorismate + 2-Oxoglutarate <=> 2-Succinyl-5-enolpyruvyl-6-hydroxy-3-cyclohexene-1-carboxylate + CO2 (R08165, EC 2.2.1.9). Catalysed by 2-succinyl-5-enolpyruvyl-6-hydroxy-3-cyclohexene-1-carboxylate synthase: menD (BZ15_1008).
(3) 2-Succinyl-5-enolpyruvyl-6-hydroxy-3-cyclohexene-1-carboxylate => (1R,6R)-6-Hydroxy-2-succinylcyclohexa-2,4-diene-1-carboxylate. 2-Succinyl-5-enolpyruvyl-6-hydroxy-3-cyclohexene-1-carboxylate <=> (1R,6R)-6-Hydroxy-2-succinylcyclohexa-2,4-diene-1-carboxylate + Pyruvate (R08166, EC 4.2.99.20). Catalysed by 2-succinyl-6-hydroxy-2,4-cyclohexadiene-1-carboxylate synthase: menH (BZ15_1009).
(4) (1R,6R)-6-Hydroxy-2-succinylcyclohexa-2,4-diene-1-carboxylate => 2-Succinylbenzoate. 2-Succinylbenzoate + H2O <=> (1R,6R)-6-Hydroxy-2-succinylcyclohexa-2,4-diene-1-carboxylate (R04031, EC 4.2.1.113). Catalysed by o-succinylbenzoate synthase: menC (BZ15_1011).
(5) 2-Succinylbenzoate => 2-Succinylbenzoyl-CoA. ATP + 2-Succinylbenzoate + CoA <=> AMP + Diphosphate + 2-Succinylbenzoyl-CoA (R04030, EC 6.2.1.26). Catalysed by o-succinylbenzoate---CoA ligase: menE (BZ15_1012).
(6) 2-Succinylbenzoyl-CoA <=> 1,4-Dihydroxy-2-naphthoyl-CoA. 2-Succinylbenzoyl-CoA <=> 1,4-Dihydroxy-2-naphthoyl-CoA + H2O (R07263, EC 4.1.3.36). Catalysed by naphthoate synthase: menB (BZ15_1010).
(7) 1,4-Dihydroxy-2-naphthoyl-CoA => 1,4-Dihydroxy-2-naphthoate. 1,4-Dihydroxy-2-naphthoyl-CoA + H2O <=> 1,4-Dihydroxy-2-naphthoate + CoA (R07262, EC 3.1.2.28). Catalysed by 1,4-dihydroxy-2-naphthoyl-CoA hydrolase: ydiI (BZ15_1119).
(8) 1,4-Dihydroxy-2-naphthoate + all-trans-Polyprenyl diphosphate => Demethylmenaquinol. all-trans-Polyprenyl diphosphate + 1,4-Dihydroxy-2-naphthoate <=> Demethylmenaquinol + Diphosphate + CO2 (R10757, EC 2.5.1.74). Catalysed by 1,4-dihydroxy-2-naphthoate polyprenyltransferase: menA (BZ15_3464).
(9) Demethylmenaquinol => Menaquinol. Demethylmenaquinol + S-Adenosyl-L-methionine <=> Menaquinol + S-Adenosyl-L-homocysteine (R09736, EC 2.1.1.163). Catalysed by demethylmenaquinone methyltransferase / 2-methoxy-6-polyprenyl-1,4-benzoquinol methylase: ubiE (BZ15_3935).

[Ubiquinone biosynthesis, prokaryotes, chorismate (+ polyprenyl-PP) => ubiquinol (module M00117, complete in this genome)]
(1) Chorismate <=> 4-Hydroxybenzoate. 4-Hydroxybenzoate + Pyruvate <=> Chorismate (R01302, EC 4.1.3.40). Catalysed by chorismate lyase: BZ15_3262.
(2) 4-Hydroxybenzoate + all-trans-Polyprenyl diphosphate => 4-Hydroxy-3-polyprenylbenzoate. all-trans-Polyprenyl diphosphate + 4-Hydroxybenzoate <=> 4-Hydroxy-3-polyprenylbenzoate + Diphosphate (R05000, EC 2.5.1.39). Catalysed by 4-hydroxybenzoate polyprenyltransferase: ubiA (BZ15_3261).
(3) 4-Hydroxy-3-polyprenylbenzoate => 2-Polyprenylphenol. 2-Polyprenylphenol + CO2 <=> 4-Hydroxy-3-polyprenylbenzoate (R04985, EC 4.1.1.98). Catalysed by 4-hydroxy-3-polyprenylbenzoate decarboxylase: BZ15_3947; flavin prenyltransferase: BZ15_752.
(4) 2-Polyprenylphenol => 2-Polyprenyl-6-hydroxyphenol. 2-Polyprenylphenol + NADPH + H+ + Oxygen <=> 2-Polyprenyl-6-hydroxyphenol + NADP+ + H2O (R08768, EC 1.14.13.240). Catalysed by 2-polyprenylphenol 6-hydroxylase: BZ15_2668.
(5) 2-Polyprenyl-6-hydroxyphenol => 2-Polyprenyl-6-methoxyphenol. 2-Polyprenyl-6-hydroxyphenol + S-Adenosyl-L-methionine <=> 2-Polyprenyl-6-methoxyphenol + S-Adenosyl-L-homocysteine (R08769, EC 2.1.1.222). Catalysed by 2-polyprenyl-6-hydroxyphenyl methylase / 3-demethylubiquinone-9 3-methyltransferase: ubiG (BZ15_2342).
(6) 2-Polyprenyl-6-methoxyphenol => 2-Methoxy-6-all-trans-polyprenyl-1,4-benzoquinol. 2-Polyprenyl-6-methoxyphenol + Oxygen <=> 2-Methoxy-6-all-trans-polyprenyl-1,4-benzoquinol + H2O (R12658, EC 1.14.13.-). Catalysed by 2-octaprenyl-6-methoxyphenol hydroxylase: ubiH (BZ15_2667).
(7) 2-Methoxy-6-all-trans-polyprenyl-1,4-benzoquinol => 5-Methoxy-2-methyl-3-(all-trans-polyprenyl)benzene-1,4-diol. S-Adenosyl-L-methionine + 2-Methoxy-6-all-trans-polyprenyl-1,4-benzoquinol <=> S-Adenosyl-L-homocysteine + 5-Methoxy-2-methyl-3-(all-trans-polyprenyl)benzene-1,4-diol (R09737, EC 2.1.1.201). Catalysed by demethylmenaquinone methyltransferase / 2-methoxy-6-polyprenyl-1,4-benzoquinol methylase: ubiE.
(8) 5-Methoxy-2-methyl-3-(all-trans-polyprenyl)benzene-1,4-diol => 3-Demethylubiquinol. 5-Methoxy-2-methyl-3-(all-trans-polyprenyl)benzene-1,4-diol + Reduced acceptor + Oxygen <=> 3-Demethylubiquinol + Acceptor + H2O (R12067, EC 1.14.99.60). Catalysed by 3-demethoxyubiquinol 3-hydroxylase: BZ15_916.
(9) 3-Demethylubiquinol => Ubiquinol. S-Adenosyl-L-methionine + 3-Demethylubiquinol <=> S-Adenosyl-L-homocysteine + Ubiquinol (R12657, EC 2.1.1.64). Catalysed by 2-polyprenyl-6-hydroxyphenyl methylase / 3-demethylubiquinone-9 3-methyltransferase: ubiG.

[Ubiquinone biosynthesis, O2-independent, prokaryotes, chorismate (+ polyprenyl-PP) => ubiquinol (module M00989, complete in this genome)]
(1) Chorismate <=> 4-Hydroxybenzoate. Reaction R01302 (BZ15_3262), as in step 1 of module M00117.
(2) 4-Hydroxybenzoate + all-trans-Polyprenyl diphosphate => 4-Hydroxy-3-polyprenylbenzoate. Reaction R05000 (ubiA), as in step 2 of module M00117.
(3) 4-Hydroxy-3-polyprenylbenzoate => 2-Polyprenylphenol. Reaction R04985 (BZ15_3947, BZ15_752), as in step 3 of module M00117.
(4) 2-Polyprenylphenol => 2-Polyprenyl-6-hydroxyphenol. 2-Polyprenylphenol + Prephenate + Acceptor <=> 2-Polyprenyl-6-hydroxyphenol + Phenylpyruvate + CO2 + Reduced acceptor (R13439, EC 1.97.1.15). Catalysed by 2-(all-trans-polyprenyl)phenol 6-hydroxylase (prephenate) UbiU: BZ15_43; 2-(all-trans-polyprenyl)phenol 6-hydroxylase (prephenate) UbiV: BZ15_42.
(5) 2-Polyprenyl-6-hydroxyphenol => 2-Polyprenyl-6-methoxyphenol. Reaction R08769 (ubiG), as in step 5 of module M00117.
(6) 2-Polyprenyl-6-methoxyphenol => 2-Methoxy-6-all-trans-polyprenyl-1,4-benzoquinol. 2-Polyprenyl-6-methoxyphenol + Prephenate + Acceptor <=> 2-Methoxy-6-all-trans-polyprenyl-1,4-benzoquinol + Phenylpyruvate + CO2 + Reduced acceptor (R13440, EC 1.97.1.15). Catalysed by 2-(all-trans-polyprenyl)phenol 6-hydroxylase (prephenate) UbiU: BZ15_43; 2-(all-trans-polyprenyl)phenol 6-hydroxylase (prephenate) UbiV: BZ15_42.
(7) 2-Methoxy-6-all-trans-polyprenyl-1,4-benzoquinol => 5-Methoxy-2-methyl-3-(all-trans-polyprenyl)benzene-1,4-diol. Reaction R09737 (ubiE), as in step 7 of module M00117.
(8) 5-Methoxy-2-methyl-3-(all-trans-polyprenyl)benzene-1,4-diol => 3-Demethylubiquinol. 5-Methoxy-2-methyl-3-(all-trans-polyprenyl)benzene-1,4-diol + Prephenate + Acceptor <=> 3-Demethylubiquinol + Phenylpyruvate + CO2 + Reduced acceptor (R13441, EC 1.97.1.15). Catalysed by 2-(all-trans-polyprenyl)phenol 6-hydroxylase (prephenate) UbiU: BZ15_43; 2-(all-trans-polyprenyl)phenol 6-hydroxylase (prephenate) UbiV: BZ15_42.
(9) 3-Demethylubiquinol => Ubiquinol. Reaction R12657 (ubiG), as in step 9 of module M00117.

[Further reactions]
* Phylloquinone => Phylloquinol. Phylloquinone + NADH + H+ <=> Phylloquinol + NAD+ (R03816, EC 1.6.5.2). Catalysed by NAD(P)H dehydrogenase (quinone): wrbA (BZ15_1693); NAD(P)H dehydrogenase (quinone): BZ15_1906.
* Links 2-Polyprenyl-3-methyl-6-methoxy-1,4-benzoquinone and 2-Polyprenyl-3-methyl-5-hydroxy-6-methoxy-1,4-benzoquinone. 2-Polyprenyl-3-methyl-6-methoxy-1,4-benzoquinone + Reduced acceptor + Oxygen <=> 2-Polyprenyl-3-methyl-5-hydroxy-6-methoxy-1,4-benzoquinone + Acceptor + H2O (R08775, EC 1.14.13.-). Catalysed by 3-demethoxyubiquinol 3-hydroxylase: BZ15_916.
* Menaquinone => Menaquinol. Menaquinone + H+ + NADH <=> Menaquinol + NAD+ (R02964, EC 1.6.5.2). Catalysed by NAD(P)H dehydrogenase (quinone): wrbA; NAD(P)H dehydrogenase (quinone): BZ15_1906.
* 2-Polyprenyl-6-methoxyphenol + Oxygen <=> 2-Polyprenyl-6-methoxy-1,4-benzoquinone + H2O (R08773, EC 1.14.13.-). Catalysed by 2-octaprenyl-6-methoxyphenol hydroxylase: ubiH.
* 2-Polyprenyl-6-methoxy-1,4-benzoquinone + S-Adenosyl-L-methionine <=> 2-Polyprenyl-3-methyl-6-methoxy-1,4-benzoquinone + S-Adenosyl-L-homocysteine (R08774). Catalysed by demethylmenaquinone methyltransferase / 2-methoxy-6-polyprenyl-1,4-benzoquinol methylase: ubiE.

[Other genes on the map]
* BZ15_44: hypothetical protein [K24843]

[Compounds on the reference map, across all species]
L-Tyrosine; 4-Hydroxybenzoate; p-Coumaroyl-CoA; Chorismate; Geranyl diphosphate; Geranylgeranyl diphosphate; Ubiquinol; trans-Cinnamate; Homogentisate; 4-Coumarate; Menaquinone; Isochorismate; 3-(4-Hydroxyphenyl)pyruvate; Phylloquinone; alpha-Tocopherol; gamma-Tocopherol; 2-Succinylbenzoate; 4-Hydroxybenzoyl-CoA; 2-Succinylbenzoyl-CoA; Phylloquinol; 1,4-Dihydroxy-2-naphthoate; (R)-3-(4-Hydroxyphenyl)lactate; 4-(beta-D-Glucosyloxy)benzoate; all-trans-Nonaprenyl diphosphate; Phytyl diphosphate; 2-Polyprenylphenol; (1R,6R)-6-Hydroxy-2-succinylcyclohexa-2,4-diene-1-carboxylate; Menaquinol; all-trans-Polyprenyl diphosphate; 4-Hydroxy-3-polyprenylbenzoate; Vitamin K1 epoxide; Spirodilactone; Geranylhydroquinone; 2-Phytyl-1,4-naphthoquinone; delta-Tocopherol; beta-Tocopherol; alpha-Tocotrienol; beta-Tocotrienol; gamma-Tocotrienol; delta-Tocotrienol; 1,4-Dihydroxy-2-naphthoyl-CoA; 2-Methyl-6-phytylquinol; 2,3-Dimethyl-5-phytylquinol; 2-Succinyl-5-enolpyruvyl-6-hydroxy-3-cyclohexene-1-carboxylate; Plastoquinol-9; Futalosine; Dehypoxanthine futalosine; Cyclic dehypoxanthine futalosine; 1,4-Dihydroxy-6-naphthoate; Shikonin; 2-Polyprenyl-6-hydroxyphenol; 2-Polyprenyl-6-methoxyphenol; 3,4-Dihydroxy-5-polyprenylbenzoate; 3-Methoxy-4-hydroxy-5-polyprenylbenzoate; 2-Methyl-6-solanyl-1,4-benzoquinol; Geranyl-hydroxybenzoate; 3''-Hydroxy-geranylhydroquinone; Deoxyshikonin; Dihydroechinofuran; Dihydroshikonofuran; Demethylmenaquinol; 2-Methoxy-6-all-trans-polyprenyl-1,4-benzoquinol; 5-Methoxy-2-methyl-3-(all-trans-polyprenyl)benzene-1,4-diol; 2,3-Epoxymenaquinone; 6-Geranylgeranyl-2-methylbenzene-1,4-diol; 6-Geranylgeranyl-2,3-dimethylbenzene-1,4-diol; 3-[(1-Carboxyvinyl)oxy]benzoate; 6-Amino-6-deoxyfutalosine; Demethylphylloquinol; 3-Demethylubiquinol; 2-Carboxy-1,4-naphthoquinone

[Modules complete in this genome]
* Menaquinone biosynthesis, chorismate (+ polyprenyl-PP) => menaquinol (M00116)
* Ubiquinone biosynthesis, prokaryotes, chorismate (+ polyprenyl-PP) => ubiquinol (M00117)
* Ubiquinone biosynthesis, O2-independent, prokaryotes, chorismate (+ polyprenyl-PP) => ubiquinol (M00989)

[Related pathways]
* Oxidative phosphorylation; Phenylalanine, tyrosine and tryptophan biosynthesis; Terpenoid backbone biosynthesis
